Cardiolipin Biosynthesis CL(i-13:0/i-19:0/a-15:0/i-16:0) (SMP0059225, PW060164)

Organism: Homo sapiens
Category: Disease

Description
Cardiolipin (CL) is an important component of the inner mitochondrial membrane where it constitutes about 20% of the total lipid composition. It is essential for the optimal function of numerous enzymes that are involved in mitochondrial energy metabolism. (Wikipedia) Cardiolipin biosynthesis occurs mainly in the mitochondria, but there also exists an alternative synthesis route for CDP-diacylglycerol that takes place in the endoplasmic reticulum. This second route may supplement this pathway. All membrane-localized enzymes are coloured dark green in the image. First, dihydroxyacetone phosphate (or glycerone phosphate) from glycolysis is used by the cytosolic enzyme glycerol-3-phosphate dehydrogenase [NAD(+)] to synthesize sn-glycerol 3-phosphate. Second, the mitochondrial outer membrane enzyme glycerol-3-phosphate acyltransferase esterifies an acyl-group to the sn-1 position of sn-glycerol 3-phosphate to form 1-acyl-sn-glycerol 3-phosphate (lysophosphatidic acid or LPA). Third, the enzyme 1-acyl-sn-glycerol-3-phosphate acyltransferase converts LPA into phosphatidic acid (PA or 1,2-diacyl-sn-glycerol 3-phosphate) by esterifying an acyl-group to the sn-2 position of the glycerol backbone. PA is then transferred to the inner mitochondrial membrane to continue cardiolipin synthesis. Fourth, magnesium-dependent phosphatidate cytidylyltransferase catalyzes the conversion of PA into CDP-diacylglycerol. Fifth, CDP-diacylglycerol--glycerol-3-phosphate 3-phosphatidyltransferase synthesizes phosphatidylglycerophosphate (PGP). Sixth, phosphatidylglycerophosphatase and protein-tyrosine phosphatase dephosphorylates PGP to form phosphatidylglycerol (PG). Last, cardiolipin synthase catalyzes the synthesis of cardiolipin by transferring a phosphatidyl group from a second CDP-diacylglycerol to PG. It requires a divalent metal cation cofactor. Newly synthesized cardiolipins undergo remodeling, a process carried out by the enzyme tafazzin. A mutated tafazzin gene disrupts this post-synthetic remodeling and causes Barth syndrome (BTHS), an X-linked human disease (PMID: 16973164). BTHS patients seem to lack acyl specificity and consequently, many potential cardiolipin species can exist (PMID: 16226238).

Steps
1. NADH + Dihydroxyacetone phosphate + Hydrogen Ion => NAD + Glycerol 3-phosphate; catalyst: Glycerol-3-phosphate dehydrogenase [NAD(+)], cytoplasmic (GPD1)
2. Isotridecanoyl-CoA + Glycerol 3-phosphate => Coenzyme A + LPA(i-13:0/0:0); catalyst: Glycerol-3-phosphate acyltransferase 1, mitochondrial (GPAM)
3. LPA(i-13:0/0:0) + Isononadecanoyl-CoA => Coenzyme A + PA(i-13:0/i-19:0); catalyst: 1-acyl-sn-glycerol-3-phosphate acyltransferase epsilon (AGPAT5)
4. Cytidine triphosphate + PA(i-13:0/i-19:0) => CDP-DG(i-13:0/i-19:0) + Pyrophosphate; catalyst: Phosphatidate cytidylyltransferase 2 (CDS2); EC 2.7.7.41
5. CDP-DG(i-13:0/i-19:0) + Glycerol 3-phosphate => PGP(i-13:0/i-19:0) + Cytidine monophosphate; catalyst: CDP-diacylglycerol--glycerol-3-phosphate 3-phosphatidyltransferase, mitochondrial (PGS1); EC 2.7.8.5
6. PGP(i-13:0/i-19:0) + Water => PG(i-13:0/i-19:0) + Phosphate; catalyst: Phosphatidylglycerophosphatase and protein-tyrosine phosphatase 1 (PTPMT1)
7. PG(i-13:0/i-19:0) + CDP-DG(a-15:0/i-16:0) => Cytidine monophosphate + CL(i-13:0/i-19:0/a-15:0/i-16:0); catalyst: Cardiolipin synthase (CRLS1)

Linked pathways
Glycolysis via Dihydroxyacetone phosphate

Proteins
Phosphatidate cytidylyltransferase 2 (CDS2, O95674); Cardiolipin synthase (CRLS1, Q9UJA2); CDP-diacylglycerol--glycerol-3-phosphate 3-phosphatidyltransferase, mitochondrial (PGS1, Q32NB8); Glycerol-3-phosphate acyltransferase 1, mitochondrial (GPAM, Q9HCL2); Glycerol-3-phosphate dehydrogenase [NAD(+)], cytoplasmic (GPD1, P21695); Phosphatidylglycerophosphatase and protein-tyrosine phosphatase 1 (PTPMT1, Q8WUK0); 1-acyl-sn-glycerol-3-phosphate acyltransferase epsilon (AGPAT5, Q9NUQ2)

Metabolites
CDP-DG(a-15:0/i-16:0); CDP-DG(i-13:0/i-19:0); CL(i-13:0/i-19:0/a-15:0/i-16:0); Coenzyme A; Cytidine monophosphate; Cytidine triphosphate; Dihydroxyacetone phosphate; Glycerol 3-phosphate; Hydrogen Ion; Isononadecanoyl-CoA; Isotridecanoyl-CoA; LPA(i-13:0/0:0); NAD; NADH; PA(i-13:0/i-19:0); PG(i-13:0/i-19:0); PGP(i-13:0/i-19:0); Phosphate; Pyrophosphate; Water

References
PMID 16678169, PMID 21173190, PMID 22409430, PMID 18238778, PMID 16460752, PMID 24549054, PMID 7772607, PMID 14702039, PMID 17974005